One subsystem of PS_utrecht_gapfilled_RCH2-D-Mannitol (NJPBioInfoProjects/bf768_final_project_psimiae_database), a genome-scale metabolic model of an organism or community that the file does not name: 6 reactions.
The model file names no subsystems; reactions are grouped by the subsystem or pathway that their identifiers have in BiGG, VMH, KEGG or MetaCyc, so a group may be only a fragment of its pathway.

1. 5-methyltetrahydrofolate:NAD+ oxidoreductase, EC 1.5.1.20
   NADH + H+ + 5-10-Methylenetetrahydrofolate -> 5-Methyltetrahydrofolate + NAD  (cytosol)

2. 5,10-methylenetetrahydrofolate:NADP+ oxidoreductase, EC 1.5.1.5
   5-10-Methylenetetrahydrofolate + NADP -> 5-10-Methenyltetrahydrofolate + NADPH  (cytosol)

3. 5,10-Methenyltetrahydrofolate 5-hydrolase(decyclizing), EC 3.5.4.9
   5-10-Methenyltetrahydrofolate + H2O -> H+ + 10-Formyltetrahydrofolate  (cytosol)

4. 5-Formiminotetrahydrofolate ammonia-lyase (cyclizing), EC 4.3.1.4
   NH3 + 5-10-Methenyltetrahydrofolate -> 5-Formiminotetrahydrofolate + 2 H+  (cytosol)

5. rxn03005, EC 2.1.2.2
   5-10-Methenyltetrahydrofolate + GAR + H2O -> 2 H+ + N-Formyl-GAR + Tetrahydrofolate  (cytosol)

6. 5,6,7,8-Tetrahydrofolate:NAD+ oxidoreductase, EC 1.5.1.3
   Folate + 2 NADH + 2 H+ -> 2 NAD + Tetrahydrofolate  (cytosol)

Subsystem: One carbon pool by folate